Pathway: Sulfur cycle - Marinobacter nauticus VT8
KEGG pathway maq01320
Organism: Marinobacter nauticus VT8 (Prokaryotes > Bacteria > other Gammaproteobacteria > Marinobacter)
The steps and any description are KEGG's general ones. This genome's genes are matched to them by orthology.
Class: Pathway map

Assimilatory sulfate reduction, sulfate => H2S (module M00176, complete in this genome):
Step 1: Sulfate => Adenylyl sulfate. ATP + Sulfate <=> Diphosphate + Adenylyl sulfate (R00529, EC 2.7.7.4). Catalysed by sulfate adenylyltransferase subunit 1: Maqu_2623, Maqu_2735; sulfate adenylyltransferase subunit 2: Maqu_2624, Maqu_2734.
Step 2: Adenylyl sulfate => 3'-Phosphoadenylyl sulfate. ATP + Adenylyl sulfate <=> ADP + 3'-Phosphoadenylyl sulfate (R00509, EC 2.7.1.25). Catalysed by adenylylsulfate kinase: Maqu_2622.
Step 3: 3'-Phosphoadenylyl sulfate => Sulfite. Thioredoxin + 3'-Phosphoadenylyl sulfate <=> Thioredoxin disulfide + Sulfite + Adenosine 3',5'-bisphosphate (R02021, EC 1.8.4.8). Catalysed by phosphoadenosine phosphosulfate reductase: Maqu_1582.
Step 4: Sulfite => Hydrogen sulfide. Hydrogen sulfide + 3 NADP+ + 3 H2O <=> Sulfite + 3 NADPH + 3 H+ (R00858, EC 1.8.1.2). Catalysed by sulfite reductase (NADPH) flavoprotein alpha-component: Maqu_1291, Maqu_3213; sulfite reductase (NADPH) hemoprotein beta-component: Maqu_1528.

Further reactions:
Thiosulfate => Tetrathionate. 2 Thiosulfate + 2 Ferricytochrome c <=> Tetrathionate + 2 Ferrocytochrome c (R00029, EC 1.8.2.2). Catalysed by thiosulfate dehydrogenase: Maqu_1184.
Hydrogen sulfide => L-Cysteine. O-Acetyl-L-serine + Hydrogen sulfide <=> L-Cysteine + Acetate (R00897, EC 2.5.1.47). Catalysed by cysteine synthase: Maqu_3690.

Modules complete in this genome:
Cysteine biosynthesis, serine => cysteine (M00021)
Assimilatory sulfate reduction, sulfate => H2S (M00176)
